One subsystem of SRR9220398.asm1 (Gibbons-Lab/2021_microbiome_course_data), a genome-scale metabolic model of an organism or community that the file does not name: 10 reactions and 3 genes.
The model file names no subsystems; reactions are grouped by the subsystem or pathway that their identifiers have in BiGG, VMH, KEGG or MetaCyc, so a group may be only a fragment of its pathway.

reaction | equation | compartment | EC | gene rule | PMID
TNT nitroreductase 4 Hydroxylamino 2 6 dinitrotoluene | H+ + 2 NADPH + 2 4 6 Trinitrotoluene -> 4 Hydroxylamino 2 6 dinitrotoluene + H2O + 2 NADP+ | cytosol | - | k141_365_60 or k141_634_9 | -
2 4 6 dinitrotoluene meisenheimer dihydrideTNT derived hydroxylamines condensation | 4 Hydroxylamino 2 6 dinitrotoluene + 2 4 6 trinitrotoluene Meisenheimer dihydride complex -> N N bis 3 5 dinitrotolyl amine + H2O + Nitrite | cytosol | - | none (spontaneous) | -
N N bis 3 5 dinitrotolyl  amine extrusion pump | N N bis 3 5 dinitrotolyl amine [cytosol] + H+ [periplasm] -> N N bis 3 5 dinitrotolyl amine [extracellular space] + H+ [cytosol] | several | - | - | -
TNT nitroreductase 4 Hydroxylamino 2 6 dinitrotoluene | H+ + 2 NADH + 2 4 6 Trinitrotoluene -> 4 Hydroxylamino 2 6 dinitrotoluene + H2O + 2 NAD+ | cytosol | - | k141_366_3 or k141_634_9 | -
TNT nitroreductase 2 Hydroxylamino 4 6 dinitrotoluene | H+ + 2 NADPH + 2 4 6 Trinitrotoluene -> 2 Hydroxylamino 4 6 dinitrotoluene + H2O + 2 NADP+ | cytosol | - | k141_634_9 | -
2 4 6 dinitrotoluene meisenheimer dihydrideTNT derived hydroxylamines condensation | 2 Hydroxylamino 4 6 dinitrotoluene + 2 4 6 trinitrotoluene Meisenheimer dihydride complex -> N 2 methyl 3 5 dinitrophenyl 4 methyl 3 5 dinitroaniline + H2O + Nitrite | cytosol | - | none (spontaneous) | -
N  2 methyl 3 5 dinitrophenyl  4 methyl 3 5 dinitroaniline extrusion pump | N 2 methyl 3 5 dinitrophenyl 4 methyl 3 5 dinitroaniline [cytosol] + H+ [periplasm] -> N 2 methyl 3 5 dinitrophenyl 4 methyl 3 5 dinitroaniline [extracellular space] + H+ [cytosol] | several | - | - | -
TNT nitroreductase 2 Hydroxylamino 4 6 dinitrotoluene | H+ + 2 NADH + 2 4 6 Trinitrotoluene -> 2 Hydroxylamino 4 6 dinitrotoluene + H2O + 2 NAD+ | cytosol | - | k141_634_9 | -
TNT nitroreductase Meisenheimer monohydride complex forming | H+ + NADPH + 2 2 4 6 Trinitrotoluene -> NADP+ + 2 2 4 6 Trinitrotoluene Meisenheimer monohydride complex | cytosol | - | k141_634_9 | -
TNT nitroreductase Meisenheimer dihydride complex forming | H+ + NADPH + 2 2 4 6 Trinitrotoluene Meisenheimer monohydride complex -> NADP+ + 2 2 4 6 trinitrotoluene Meisenheimer dihydride complex | cytosol | - | k141_634_9 | -

Subsystem: Xenobiotic tolerance